Lysine biosynthesis in Parahaemophilus parainfluenzae
Subsystem of 729.347 (emmamglass/PATHGENN), a genome-scale metabolic model of Parahaemophilus parainfluenzae. It holds 9 reactions and 13 genes.
The model file names no subsystems; reactions are grouped by the subsystem or pathway that their identifiers have in BiGG, VMH, KEGG or MetaCyc, so a group may be only a fragment of its pathway.
Identifiers like hpr:PARA_15410 are KEGG genes, often of other species, which seem to stand in for this genome's matching genes.

reaction | equation | compartment | EC | gene rule | PMID
Succinyl-Coa:2,3,4,5-Tetrahydropyridine-2,6-Dicarboxylate N-Succinyltransferase | tetrahydrodipicolinate + H2O + Succinyl-CoA <-> N-Succinyl-L-2-amino-6-oxopimelate + CoA | cytosol | 2.3.1.117 | hpr:PARA_15410 or sper:EW093_11820 | -
N6-Acetyl-LL-2,6-diaminoheptanedioate amidohydrolase | N-acetyl-LL-2,6-diaminopimelate + H2O <-> LL-2,6-Diaminopimelate + Acetate | cytosol | 3.5.1.47 | ble:BleG1_2410 | -
DAPE | LL-2,6-Diaminopimelate <-> meso-2,6-Diaminopimelate | cytosol | 5.1.1.7 | hpr:PARA_09250 | -
DAP-decarboxylase | meso-2,6-Diaminopimelate + H+ -> CO2 + L-Lysine | cytosol | 4.1.1.20 | hpr:PARA_08370 | -
Udp-N-Acetylmuramoyl-L-Alanyl-D-Glutamate:(L)-Meso-2,6-Diaminoheptanedioate Gamma-Ligase (Adp-Forming) | UDP-N-acetylmuramoyl-L-alanyl-D-glutamate + ATP + meso-2,6-Diaminopimelate -> UDP-N-acetylmuramoyl-L-alanyl-D-gamma-glutamyl-meso-2-6-diaminopimelate + ADP + Phosphate + H+ | cytosol | 6.3.2.13 | hpr:PARA_12470 | -
UDP-N-acetylmuramoyl-L-alanyl-D-glutamyl-meso-2,6-diaminopimeloyl-D-alanyl-D-alanine synthetase | Ala-Ala + ATP + UDP-N-acetylmuramoyl-L-alanyl-D-gamma-glutamyl-meso-2-6-diaminopimelate <-> UDP-N-acetylmuramoyl-L-alanyl-D-glutamyl-6-carboxy-L-lysyl-D-alanyl- D-alanine + ADP + Phosphate + H+ | cytosol | 6.3.2.10, 6.3.2.15 | thu:AC731_011185 or hpr:PARA_12480 or halk:CUU95_12670 or aoh:AOV_02885 or hmo:HM1_1592 | -
N-Succinyl-LL-2,6-diaminoheptanedioate amidohydrolase | N-Succinyl-L-2,6-diaminopimelate + H2O <-> Succinate + LL-2,6-Diaminopimelate | cytosol | 3.5.1.18 | hpr:PARA_12970 | -
(S)-2,3,4,5-tetrahydropyridine-2,6-dicarboxylate:NAD(P)+ oxidoreductase | NAD + tetrahydrodipicolinate <-> Dihydrodipicolinate + NADH + H+ | cytosol | 1.3.1.26 | hpr:PARA_15620 | -
(S)-2,3,4,5-tetrahydropyridine-2,6-dicarboxylate:NAD(P)+ oxidoreductase | NADP + tetrahydrodipicolinate <-> NADPH + H+ + Dihydrodipicolinate | cytosol | 1.3.1.26 | hpr:PARA_15620 | -

Genes: hpr:PARA_15410, sper:EW093_11820, hpr:PARA_08370, hpr:PARA_12470, thu:AC731_011185, hpr:PARA_12480, halk:CUU95_12670, aoh:AOV_02885, hmo:HM1_1592, ble:BleG1_2410, hpr:PARA_09250, hpr:PARA_15620, hpr:PARA_12970